D-Glutamine and D-glutamate metabolism in an organism or community that the file does not name
Subsystem of SRR22360817_bin.3 (ParkinsonLab/Chicken_microbiome), a genome-scale metabolic model of an organism or community that the file does not name. It holds 3 reactions.
The model file names no subsystems; reactions are grouped by the subsystem or pathway that their identifiers have in BiGG, VMH, KEGG or MetaCyc, so a group may be only a fragment of its pathway.

- L-Glutamate ⇌ D-Glutamate in the cytosol. glutamate racemase (EC 5.1.1.3), no gene assigned. KEGG R00260; MetaNetX MNXR100288.
- ATP + D-Glutamate + UDP-N-acetylmuramoyl-L-alanine → Phosphate + H+ + ADP + UDP-N-acetylmuramoyl-L-alanyl-D-glutamate in the cytosol. UDP-N-acetylmuramoyl-L-alanine:D-glutamate ligase(ADP-forming) (EC 6.3.2.9), no gene assigned. KEGG R02783; MetaNetX MNXR105038.
- ATP + L-Alanine + UDP-MurNAc → Phosphate + H+ + ADP + UDP-N-acetylmuramoyl-L-alanine in the cytosol. UDP-N-acetylmuramate:L-alanine ligase (ADP-forming) (EC 6.3.2.8), no gene assigned. MetaNetX MNXR105039.